Pathway: Microbial metabolism in diverse environments - Nitrosococcus oceani (part 2 of 2)
KEGG pathway noc01120
Organism: Nitrosococcus oceani (Prokaryotes > Bacteria > other Gammaproteobacteria > Nitrosococcus)
Genes are placed on KEGG's reference pathway by orthology. The organism may not use every step.

Further reactions
* Fumarate + Acetoacetate <=> 4-Fumarylacetoacetate. Acetoacetate + Fumarate <=> 4-Fumarylacetoacetate + H2O (R01364, EC 3.7.1.2). Catalysed by fumarylacetoacetate (FAA) hydrolase: Noc_1439.
* Pyruvate <=> Phosphoenolpyruvate. ATP + Pyruvate <=> ADP + Phosphoenolpyruvate (R00200, EC 2.7.1.40). Catalysed by pyruvate kinase: Noc_0990, Noc_2805.
* Phosphoenolpyruvate <=> 3-Phosphonopyruvate (R00661, EC 5.4.2.9). Catalysed by phosphoenolpyruvate phosphomutase: Noc_1317.
* 3-Phosphonopyruvate <=> Phosphonoacetaldehyde. 3-Phosphonopyruvate <=> Phosphonoacetaldehyde + CO2 (R04053, EC 4.1.1.82). Catalysed by phosphonopyruvate decarboxylase: Noc_1316.
* Pyruvate <=> Acetyl-CoA. Pyruvate + CoA + NAD+ <=> Acetyl-CoA + CO2 + NADH + H+ (R00209, EC 1.2.1.104). Catalysed by pyruvate dehydrogenase E1 component subunit alpha: Noc_2111; pyruvate dehydrogenase E1 component subunit beta: Noc_2110; pyruvate dehydrogenase E1 component: Noc_1254; dihydrolipoyl dehydrogenase: Noc_0113, Noc_1256, Noc_2109; pyruvate dehydrogenase E2 component (dihydrolipoyllysine-residue acetyltransferase): Noc_1255.
* Succinate semialdehyde <=> Succinate. Succinate semialdehyde + NAD+ + H2O <=> Succinate + NADH + H+ (R00713, EC 1.2.1.16). Catalysed by succinate-semialdehyde dehydrogenase / glutarate-semialdehyde dehydrogenase: Noc_0391.
* Succinate semialdehyde <=> Succinate. Succinate semialdehyde + NADP+ + H2O <=> Succinate + NADPH + H+ (R00714, EC 1.2.1.16, 1.2.1.79). Catalysed by succinate-semialdehyde dehydrogenase / glutarate-semialdehyde dehydrogenase: Noc_0391.
* L-Glutamate <=> L-Glutamine. 2 L-Glutamate + 2 Oxidized ferredoxin <=> L-Glutamine + 2-Oxoglutarate + 2 Reduced ferredoxin + 2 H+ (R00021, EC 1.4.7.1). Catalysed by glutamate synthase (ferredoxin): Noc_1604.
* L-Glutamate <=> L-Glutamine. 2 L-Glutamate + NADP+ <=> L-Glutamine + 2-Oxoglutarate + NADPH + H+ (R00114, EC 1.4.1.13). Catalysed by glutamate synthase (NADPH) small chain: Noc_1603.
* L-Glutamate <=> 2-Oxoglutarate. L-Glutamate + NAD+ + H2O <=> 2-Oxoglutarate + Ammonia + NADH + H+ (R00243, EC 1.4.1.2, 1.4.1.3). Catalysed by glutamate dehydrogenase (NAD(P)+): Noc_2054; glutamate dehydrogenase: Noc_2978.
* 2-Oxoglutarate <=> Succinyl-CoA. 2-Oxoglutarate + CoA + NAD+ <=> Succinyl-CoA + CO2 + NADH + H+ (R08549, EC 1.2.1.105). Catalysed by 2-oxoglutarate dehydrogenase E1 component: Noc_0111; dihydrolipoyl dehydrogenase: Noc_0113, Noc_1256, Noc_2109; 2-oxoglutarate dehydrogenase E2 component (dihydrolipoamide succinyltransferase): Noc_0112.
* L-Glutamate <=> L-Glutamyl-tRNA(Glu). tRNA(Glu) + L-Glutamate + ATP <=> L-Glutamyl-tRNA(Glu) + Diphosphate + AMP (R05578, EC 6.1.1.17). Catalysed by glutamyl-tRNA synthetase: Noc_0264.
* L-Glutamyl-tRNA(Glu) <=> (S)-4-Amino-5-oxopentanoate. L-Glutamyl-tRNA(Glu) + NADPH + H+ <=> (S)-4-Amino-5-oxopentanoate + tRNA(Glu) + NADP+ (R04109, EC 1.2.1.70). Catalysed by glutamyl-tRNA reductase: Noc_0510.
* (S)-4-Amino-5-oxopentanoate <=> 5-Aminolevulinate. 5-Aminolevulinate <=> (S)-4-Amino-5-oxopentanoate (R02272, EC 5.4.3.8). Catalysed by glutamate-1-semialdehyde 2,1-aminomutase: Noc_0600.
* 5-Aminolevulinate <=> Porphobilinogen. 2 5-Aminolevulinate <=> Porphobilinogen + 2 H2O (R00036, EC 4.2.1.24). Catalysed by porphobilinogen synthase: Noc_2574.
* Porphobilinogen <=> Hydroxymethylbilane. 4 Porphobilinogen + H2O <=> Hydroxymethylbilane + 4 Ammonia (R00084, EC 2.5.1.61). Catalysed by hydroxymethylbilane synthase: Noc_0502.
* Hydroxymethylbilane <=> Uroporphyrinogen III. Hydroxymethylbilane <=> Uroporphyrinogen III + H2O (R03165, EC 4.2.1.75). Catalysed by uroporphyrinogen-III synthase: Noc_0503.
* Uroporphyrinogen III <=> Precorrin 2. 2 S-Adenosyl-L-methionine + Uroporphyrinogen III <=> 2 S-Adenosyl-L-homocysteine + Precorrin 2 (R03194, EC 2.1.1.107). Catalysed by uroporphyrin-III C-methyltransferase / precorrin-2 dehydrogenase / sirohydrochlorin ferrochelatase: Noc_0863; uroporphyrin-III C-methyltransferase: Noc_0504.
* Precorrin 2 <=> Sirohydrochlorin. Precorrin 2 + NAD+ <=> Sirohydrochlorin + NADH + H+ (R03947, EC 1.3.1.76). Catalysed by uroporphyrin-III C-methyltransferase / precorrin-2 dehydrogenase / sirohydrochlorin ferrochelatase: Noc_0863.
* 3-Phospho-D-glycerate <=> 3-Phosphonooxypyruvate. 3-Phospho-D-glycerate + NAD+ <=> 3-Phosphonooxypyruvate + NADH + H+ (R01513, EC 1.1.1.95). Catalysed by D-3-phosphoglycerate dehydrogenase / 2-oxoglutarate reductase: Noc_0173.
* D-Fructose 6-phosphate <=> D-Erythrose 4-phosphate. D-Fructose 6-phosphate + Orthophosphate <=> Acetyl phosphate + D-Erythrose 4-phosphate + H2O (R00761, EC 4.1.2.22). Catalysed by xylulose-5-phosphate/fructose-6-phosphate phosphoketolase: Noc_2717.
* D-Fructose 6-phosphate <=> D-Fructose 1,6-bisphosphate. Diphosphate + D-Fructose 6-phosphate <=> Orthophosphate + D-Fructose 1,6-bisphosphate (R00764, EC 2.7.1.90). Catalysed by ATP-dependent phosphofructokinase / diphosphate-dependent phosphofructokinase: Noc_2846.
* D-Ribose 5-phosphate <=> 5-Phospho-alpha-D-ribose 1-diphosphate. ATP + D-Ribose 5-phosphate <=> AMP + 5-Phospho-alpha-D-ribose 1-diphosphate (R01049, EC 2.7.6.1). Catalysed by ribose-phosphate pyrophosphokinase: Noc_0514, Noc_0983.
* L-Lysine <=> N6-Hydroxy-L-lysine. L-Lysine + Oxygen + NADPH + H+ <=> N6-Hydroxy-L-lysine + NADP+ + H2O (R00448, EC 1.14.13.59). Catalysed by lysine N6-hydroxylase: Noc_1811.
* N6-Hydroxy-L-lysine <=> N6-Acetyl-N6-hydroxy-L-lysine. Acetyl-CoA + N6-Hydroxy-L-lysine <=> CoA + N6-Acetyl-N6-hydroxy-L-lysine (R03168, EC 2.3.1.102). Catalysed by acetyl CoA:N6-hydroxylysine acetyl transferase: Noc_1813.
* N2-Citryl-N6-acetyl-N6-hydroxy-L-lysine <=> Aerobactin. N2-Citryl-N6-acetyl-N6-hydroxy-L-lysine + N6-Acetyl-N6-hydroxy-L-lysine + ATP <=> Aerobactin + AMP + Diphosphate (R10091, EC 6.3.2.39). Catalysed by aerobactin synthase: Noc_1812.
* D-Lysine <=> 6-Amino-2-oxohexanoate. D-Lysine + 2-Oxo acid <=> 6-Amino-2-oxohexanoate + D-Amino acid (R02851, EC 2.6.1.21). Catalysed by D-alanine transaminase: Noc_2631.
* L-Serine <=> O-Acetyl-L-serine. L-Serine + Acetyl-CoA <=> O-Acetyl-L-serine + CoA (R00586, EC 2.3.1.30). Catalysed by serine O-acetyltransferase: Noc_1647.
* Hydrogen sulfide + O-Acetyl-L-serine <=> Acetate + L-Cysteine. O-Acetyl-L-serine + Hydrogen sulfide <=> L-Cysteine + Acetate (R00897, EC 2.5.1.47). Catalysed by cysteine synthase: Noc_2604.
* L-Serine <=> 5,10-Methylenetetrahydromethanopterin. L-Serine + 5,6,7,8-Tetrahydromethanopterin <=> 5,10-Methylenetetrahydromethanopterin + Glycine + H2O (R09099, EC 2.1.2.1). Catalysed by glycine hydroxymethyltransferase: Noc_2027.
* 2-Phospho-D-glycerate <=> 3-Phospho-D-glycerate (R01518, EC 5.4.2.11, 5.4.2.12). Catalysed by 2,3-bisphosphoglycerate-dependent phosphoglycerate mutase: Noc_1395; 2,3-bisphosphoglycerate-independent phosphoglycerate mutase: Noc_0031.
* alpha-D-Glucose 6-phosphate <=> beta-D-Fructose 6-phosphate (R02740, EC 5.3.1.9). Catalysed by glucose-6-phosphate isomerase: Noc_0903.
* Homogentisate <=> 4-Maleylacetoacetate. Homogentisate + Oxygen <=> 4-Maleylacetoacetate (R02519, EC 1.13.11.5). Catalysed by homogentisate 1,2-dioxygenase: Noc_1438.
* 4-Maleylacetoacetate <=> 4-Fumarylacetoacetate (R03181, EC 5.2.1.2). Catalysed by maleylacetoacetate isomerase: Noc_1440.
* 4-Hydroxybenzoate <=> Phenol. 4-Hydroxybenzoate <=> Phenol + CO2 (R01238, EC 4.1.1.61). Catalysed by flavin prenyltransferase: Noc_2346.
* Formylmethanofuran <=> Formate. Formylmethanofuran + H2O <=> Formate + Methanofuran (R08060, EC 1.2.7.12). Catalysed by formylmethanofuran dehydrogenase subunit A: Noc_0024; formylmethanofuran dehydrogenase subunit B: Noc_0025; formylmethanofuran dehydrogenase subunit C: Noc_0022.
* S-(Hydroxymethyl)glutathione <=> S-Formylglutathione. S-(Hydroxymethyl)glutathione + NAD+ <=> S-Formylglutathione + NADH + H+ (R06983, EC 1.1.1.284). Catalysed by S-(hydroxymethyl)glutathione dehydrogenase / alcohol dehydrogenase: Noc_1394.
* S-Formylglutathione <=> Formate. S-Formylglutathione + H2O <=> Formate + Glutathione (R00527, EC 3.1.2.12). Catalysed by S-formylglutathione hydrolase: Noc_1393.
* Methylamine <=> N-Methyl-L-glutamate. Methylamine + L-Glutamate <=> Ammonia + N-Methyl-L-glutamate (R01586, EC 2.1.1.21). Catalysed by methylamine---glutamate N-methyltransferase subunit C: Noc_2957.
* 4-Cresol <=> 4-Hydroxybenzaldehyde. 4-Cresol + 4 Oxidized azurin + H2O <=> 4-Hydroxybenzaldehyde + 4 Reduced azurin + 4 H+ (R02675, EC 1.17.9.1). Catalysed by 4-cresol dehydrogenase (hydroxylating) flavoprotein subunit: Noc_2406.
* L-Aspartate 4-semialdehyde <=> (2S,4S)-4-Hydroxy-2,3,4,5-tetrahydrodipicolinate. L-Aspartate 4-semialdehyde + Pyruvate <=> (2S,4S)-4-Hydroxy-2,3,4,5-tetrahydrodipicolinate + H2O (R10147, EC 4.3.3.7). Catalysed by 4-hydroxy-tetrahydrodipicolinate synthase: Noc_2524.
* Ectoine <=> 5-Hydroxyectoine. Ectoine + 2-Oxoglutarate + Oxygen <=> 5-Hydroxyectoine + Succinate + CO2 (R08050, EC 1.14.11.55). Catalysed by ectoine hydroxylase: Noc_1560.
* 3-Hydroxypimeloyl-CoA <=> 3-Oxopimeloyl-CoA. 3-Hydroxypimeloyl-CoA + NAD+ <=> 3-Oxopimeloyl-CoA + NADH + H+ (R05305, EC 1.1.1.35). Catalysed by 3-hydroxyacyl-CoA dehydrogenase / enoyl-CoA hydratase / 3-hydroxybutyryl-CoA epimerase: Noc_0826, Noc_1733.
* 3-Oxopimeloyl-CoA <=> Glutaryl-CoA. 3-Oxopimeloyl-CoA + CoA <=> Glutaryl-CoA + Acetyl-CoA (R05586, EC 2.3.1.16). Catalysed by acetyl-CoA acyltransferase: Noc_1734.
* Urea <=> HCO3- + Ammonia. Urea + 2 H2O <=> HCO3- + 2 Ammonia (R13420, EC 3.5.1.5). Catalysed by urease subunit alpha: Noc_2880; urease subunit beta: Noc_2881; urease subunit gamma: Noc_2882.
* Ammonia <=> L-Glutamine. ATP + L-Glutamate + Ammonia <=> ADP + Orthophosphate + L-Glutamine (R00253, EC 6.3.1.2). Catalysed by glutamine synthetase: Noc_2652.
* 3'-Phosphoadenylyl sulfate <=> Adenylyl sulfate. 3'-Phosphoadenylyl sulfate + H2O <=> Adenylyl sulfate + Orthophosphate (R00508, EC 3.1.3.7). Catalysed by 3'(2'), 5'-bisphosphate nucleotidase: Noc_2419.
* O-Succinyl-L-homoserine + Hydrogen sulfide <=> L-Homocysteine + Succinate (R01288, EC 2.5.1.-). Catalysed by O-succinylhomoserine sulfhydrylase: Noc_1151.
* Hydrogen sulfide <=> Polysulfide. n Hydrogen sulfide + n Quinone <=> Polysulfide + n Hydroquinone (R10152, EC 1.8.5.4). Catalysed by sulfide:quinone oxidoreductase: Noc_2006.
* Thiosulfate <=> Sulfite. Thiosulfate + Cyanide ion <=> Sulfite + Thiocyanate (R01931, EC 2.8.1.1). Catalysed by thiosulfate/3-mercaptopyruvate sulfurtransferase: Noc_0191, Noc_0593.
* D-Glucose 1-phosphate <=> UDP-glucose. UTP + D-Glucose 1-phosphate <=> Diphosphate + UDP-glucose (R00289, EC 2.7.7.9). Catalysed by UTP--glucose-1-phosphate uridylyltransferase: Noc_2280.
* UDP-glucose <=> UDP-glucuronate. UDP-glucose + H2O + 2 NAD+ <=> UDP-glucuronate + 2 NADH + 2 H+ (R00286, EC 1.1.1.22). Catalysed by UDPglucose 6-dehydrogenase: Noc_2015.
* O-Phospho-L-serine <=> L-Serine. O-Phospho-L-serine + H2O <=> L-Serine + Orthophosphate (R00582, EC 3.1.3.3). Catalysed by phosphoserine phosphatase: Noc_2504.
* Ethanol <=> Acetaldehyde. Ethanol + NAD+ <=> Acetaldehyde + NADH + H+ (R00754, EC 1.1.1.1). Catalysed by S-(hydroxymethyl)glutathione dehydrogenase / alcohol dehydrogenase: Noc_1394.
* D-Fructose <=> D-Fructose 1-phosphate. ATP + D-Fructose <=> ADP + D-Fructose 1-phosphate (R00866, EC 2.7.1.3). Catalysed by ketohexokinase: Noc_2848.
* D-Fructose 1-phosphate <=> Glycerone phosphate. D-Fructose 1-phosphate <=> Glycerone phosphate + D-Glyceraldehyde (R02568, EC 4.1.2.13). Catalysed by fructose-bisphosphate aldolase, class II: Noc_2804.
* beta-D-Glucose <=> beta-D-Glucose 6-phosphate. ATP + beta-D-Glucose <=> ADP + beta-D-Glucose 6-phosphate (R01600, EC 2.7.1.2). Catalysed by glucokinase: Noc_1347.
* alpha-D-Glucose <=> alpha-D-Glucose 6-phosphate. ATP + alpha-D-Glucose <=> ADP + alpha-D-Glucose 6-phosphate (R01786, EC 2.7.1.2). Catalysed by glucokinase: Noc_1347.
* D-Glucose 1-phosphate <=> alpha-D-Glucose 6-phosphate (R00959, EC 5.4.2.2). Catalysed by phosphoglucomutase: Noc_1719; phosphomannomutase / phosphoglucomutase: Noc_2994.
* Benzoyl phosphate <=> Benzoate. Benzoyl phosphate + H2O <=> Benzoate + Orthophosphate (R01421, EC 3.6.1.7). Catalysed by acylphosphatase: Noc_0888.
* O-Phospho-L-homoserine <=> L-Threonine. O-Phospho-L-homoserine + H2O <=> L-Threonine + Orthophosphate (R01466, EC 4.2.3.1). Catalysed by threonine synthase: Noc_2453.
* L-Threonine <=> Glycine. L-Threonine <=> Glycine + Acetaldehyde (R00751, EC 4.1.2.48). Catalysed by threonine aldolase: Noc_2606.
* L-Homoserine <=> L-Aspartate 4-semialdehyde. L-Homoserine + NAD+ <=> L-Aspartate 4-semialdehyde + NADH + H+ (R01773, EC 1.1.1.3). Catalysed by homoserine dehydrogenase: Noc_2454.
* L-Homoserine <=> L-Aspartate 4-semialdehyde. L-Homoserine + NADP+ <=> L-Aspartate 4-semialdehyde + NADPH + H+ (R01775, EC 1.1.1.3). Catalysed by homoserine dehydrogenase: Noc_2454.
* L-Homoserine <=> O-Succinyl-L-homoserine. Succinyl-CoA + L-Homoserine <=> CoA + O-Succinyl-L-homoserine (R01777, EC 2.3.1.46). Catalysed by homoserine O-succinyltransferase/O-acetyltransferase: Noc_2703.
* N-Succinyl-LL-2,6-diaminoheptanedioate <=> LL-2,6-Diaminoheptanedioate. N-Succinyl-LL-2,6-diaminoheptanedioate + H2O <=> Succinate + LL-2,6-Diaminoheptanedioate (R02734, EC 3.5.1.18). Catalysed by succinyl-diaminopimelate desuccinylase: Noc_2126.
* LL-2,6-Diaminoheptanedioate <=> meso-2,6-Diaminoheptanedioate (R02735, EC 5.1.1.7). Catalysed by diaminopimelate epimerase: Noc_0316.
* meso-2,6-Diaminoheptanedioate <=> L-Lysine. meso-2,6-Diaminoheptanedioate <=> L-Lysine + CO2 (R00451, EC 4.1.1.20). Catalysed by diaminopimelate decarboxylase: Noc_0314, Noc_1957.
* 3-Hydroxy-3-(4-methylpent-3-en-1-yl)glutaryl-CoA <=> 7-Methyl-3-oxo-6-octenoyl-CoA. 3-Hydroxy-3-(4-methylpent-3-en-1-yl)glutaryl-CoA <=> 7-Methyl-3-oxo-6-octenoyl-CoA + Acetate (R08090, EC 4.1.3.4). Catalysed by hydroxymethylglutaryl-CoA lyase: Noc_1888.
* 7-Methyl-3-oxo-6-octenoyl-CoA <=> 5-Methylhex-4-enoyl-CoA + Acetyl-CoA. 7-Methyl-3-oxo-6-octenoyl-CoA + CoA <=> 5-Methylhex-4-enoyl-CoA + Acetyl-CoA (R08091, EC 2.3.1.16). Catalysed by acetyl-CoA acyltransferase: Noc_1734.
* (2E)-5-Methylhexa-2,4-dienoyl-CoA <=> 3-Hydroxy-5-methylhex-4-enoyl-CoA. (2E)-5-Methylhexa-2,4-dienoyl-CoA + H2O <=> 3-Hydroxy-5-methylhex-4-enoyl-CoA (R08093, EC 4.2.1.17). Catalysed by 3-hydroxyacyl-CoA dehydrogenase / enoyl-CoA hydratase / 3-hydroxybutyryl-CoA epimerase: Noc_0826, Noc_1733.
* 3-Hydroxy-5-methylhex-4-enoyl-CoA <=> 5-Methyl-3-oxo-4-hexenoyl-CoA. 3-Hydroxy-5-methylhex-4-enoyl-CoA + NAD+ <=> 5-Methyl-3-oxo-4-hexenoyl-CoA + NADH + H+ (R08094, EC 1.1.1.35). Catalysed by 3-hydroxyacyl-CoA dehydrogenase / enoyl-CoA hydratase / 3-hydroxybutyryl-CoA epimerase: Noc_0826, Noc_1733.
* 5-Methyl-3-oxo-4-hexenoyl-CoA <=> 3-Methylcrotonyl-CoA. 5-Methyl-3-oxo-4-hexenoyl-CoA + CoA <=> 3-Methylcrotonyl-CoA + Acetyl-CoA (R08095, EC 2.3.1.16). Catalysed by acetyl-CoA acyltransferase: Noc_1734.
* 2-Aminoethylphosphonate <=> Phosphonoacetaldehyde. 2-Aminoethylphosphonate + Pyruvate <=> Phosphonoacetaldehyde + L-Alanine (R04152, EC 2.6.1.37). Catalysed by 2-aminoethylphosphonate-pyruvate transaminase: Noc_1315.
* O-Phospho-L-serine <=> 3-Phosphonooxypyruvate. O-Phospho-L-serine + 2-Oxoglutarate <=> 3-Phosphonooxypyruvate + L-Glutamate (R04173, EC 2.6.1.52). Catalysed by phosphoserine aminotransferase: Noc_0172.
* 2,3,4,5-Tetrahydrodipicolinate <=> (2S,4S)-4-Hydroxy-2,3,4,5-tetrahydrodipicolinate. 2,3,4,5-Tetrahydrodipicolinate + NAD+ + H2O <=> (2S,4S)-4-Hydroxy-2,3,4,5-tetrahydrodipicolinate + NADH + H+ (R04198, EC 1.17.1.8). Catalysed by 4-hydroxy-tetrahydrodipicolinate reductase: Noc_2809.
* 2,3,4,5-Tetrahydrodipicolinate <=> (2S,4S)-4-Hydroxy-2,3,4,5-tetrahydrodipicolinate. 2,3,4,5-Tetrahydrodipicolinate + NADP+ + H2O <=> (2S,4S)-4-Hydroxy-2,3,4,5-tetrahydrodipicolinate + NADPH + H+ (R04199, EC 1.17.1.8). Catalysed by 4-hydroxy-tetrahydrodipicolinate reductase: Noc_2809.
* 2,3,4,5-Tetrahydrodipicolinate <=> N-Succinyl-2-L-amino-6-oxoheptanedioate. Succinyl-CoA + 2,3,4,5-Tetrahydrodipicolinate + H2O <=> CoA + N-Succinyl-2-L-amino-6-oxoheptanedioate (R04365, EC 2.3.1.117). Catalysed by 2,3,4,5-tetrahydropyridine-2,6-dicarboxylate N-succinyltransferase: Noc_2125.
* N-Succinyl-LL-2,6-diaminoheptanedioate <=> N-Succinyl-2-L-amino-6-oxoheptanedioate. N-Succinyl-LL-2,6-diaminoheptanedioate + 2-Oxoglutarate <=> N-Succinyl-2-L-amino-6-oxoheptanedioate + L-Glutamate (R04475, EC 2.6.1.17). Catalysed by acetylornithine/N-succinyldiaminopimelate aminotransferase: Noc_2429; N-succinyldiaminopimelate aminotransferase: Noc_2124.
* Chloroacetaldehyde <=> Chloroacetic acid. Chloroacetaldehyde + NAD+ + H2O <=> Chloroacetic acid + NADH + H+ (R05286, EC 1.2.1.3). Catalysed by aldehyde dehydrogenase (NAD+): Noc_2605.
* trans-3-Chloro-2-propene-1-ol <=> trans-3-Chloroallyl aldehyde. trans-3-Chloro-2-propene-1-ol + NAD+ <=> trans-3-Chloroallyl aldehyde + NADH + H+ (R05233, EC 1.1.1.1). Catalysed by S-(hydroxymethyl)glutathione dehydrogenase / alcohol dehydrogenase: Noc_1394.
* trans-3-Chloroallyl aldehyde <=> trans-3-Chloroacrylic acid. trans-3-Chloroallyl aldehyde + H2O <=> trans-3-Chloroacrylic acid + 2 H+ (R05237, EC 1.2.1.3). Catalysed by aldehyde dehydrogenase (NAD+): Noc_2605.
* cis-3-Chloro-2-propene-1-ol <=> cis-3-Chloroallyl aldehyde. cis-3-Chloro-2-propene-1-ol + NAD+ <=> cis-3-Chloroallyl aldehyde + NADH + H+ (R05234, EC 1.1.1.1). Catalysed by S-(hydroxymethyl)glutathione dehydrogenase / alcohol dehydrogenase: Noc_1394.
* cis-3-Chloroallyl aldehyde <=> cis-3-Chloroacrylic acid. cis-3-Chloroallyl aldehyde + H2O <=> cis-3-Chloroacrylic acid + 2 H+ (R05238, EC 1.2.1.3). Catalysed by aldehyde dehydrogenase (NAD+): Noc_2605.
* Benzoylacetyl-CoA <=> Benzoyl-CoA. Benzoylacetyl-CoA + CoA <=> Benzoyl-CoA + Acetyl-CoA (R05506, EC 2.3.1.16). Catalysed by acetyl-CoA acyltransferase: Noc_1734.
* 1-Hydroxymethylnaphthalene <=> 1-Naphthaldehyde. 1-Hydroxymethylnaphthalene + NAD+ <=> 1-Naphthaldehyde + NADH + H+ (R06917, EC 1.1.1.1). Catalysed by S-(hydroxymethyl)glutathione dehydrogenase / alcohol dehydrogenase: Noc_1394.
* (2-Naphthyl)methanol <=> 2-Naphthaldehyde. (2-Naphthyl)methanol + NAD+ <=> 2-Naphthaldehyde + NADH + H+ (R06927, EC 1.1.1.1). Catalysed by S-(hydroxymethyl)glutathione dehydrogenase / alcohol dehydrogenase: Noc_1394.
* 2,4-Dimethylphenol <=> 4-Hydroxy-3-methylbenzaldehyde. 2,4-Dimethylphenol + 4 Oxidized azurin + H2O <=> 4-Hydroxy-3-methylbenzaldehyde + 4 Reduced azurin + 4 H+ (R11194, EC 1.17.9.1). Catalysed by 4-cresol dehydrogenase (hydroxylating) flavoprotein subunit: Noc_2406.
* 3,24-Dioxocholest-4-en-26-oyl-CoA <=> 3-Oxochol-4-en-24-oyl-CoA. 3,24-Dioxocholest-4-en-26-oyl-CoA + CoA <=> 3-Oxochol-4-en-24-oyl-CoA + Propanoyl-CoA (R13467, EC 2.3.1.16). Catalysed by acetyl-CoA acyltransferase: Noc_1734.
* 3,22-Dioxochol-4-en-24-oyl-CoA <=> 3-Oxopregnene-20-carboxyl-CoA. 3,22-Dioxochol-4-en-24-oyl-CoA + CoA <=> 3-Oxopregnene-20-carboxyl-CoA + Acetyl-CoA (R13471, EC 2.3.1.16). Catalysed by acetyl-CoA acyltransferase: Noc_1734.
* 3-[(3aS,4S,5R,7aS)-5-Hydroxy-7a-methyl-1-oxooctahydro-1H-inden-4-yl]-3-oxopropanoyl-CoA <=> (3aS,4S,5R,7aS)-5-Hydroxy-7a-methyl-1-oxooctahydro-1H-indene-4-carboxyl-CoA + Acetyl-CoA. 3-[(3aS,4S,5R,7aS)-5-Hydroxy-7a-methyl-1-oxooctahydro-1H-inden-4-yl]-3-oxopropanoyl-CoA + CoA <=> (3aS,4S,5R,7aS)-5-Hydroxy-7a-methyl-1-oxooctahydro-1H-indene-4-carboxyl-CoA + Acetyl-CoA (R13479, EC 2.3.1.16). Catalysed by acetyl-CoA acyltransferase: Noc_1734.
* 9-Carboxy-6-methyl-3,7-dioxononanoyl-CoA <=> 7-Carboxy-4-methyl-5-oxoheptanoyl-CoA. 9-Carboxy-6-methyl-3,7-dioxononanoyl-CoA + CoA <=> 7-Carboxy-4-methyl-5-oxoheptanoyl-CoA + Acetyl-CoA (R13483, EC 2.3.1.16). Catalysed by acetyl-CoA acyltransferase: Noc_1734.

Modules complete in this genome
* Ectoine biosynthesis, aspartate => ectoine (M00033)
* Pentose phosphate pathway (Pentose phosphate cycle) (M00004)
* Pentose phosphate pathway, oxidative phase, glucose-6P => ribulose-5P (M00006)
* Pentose phosphate pathway, non-oxidative phase, fructose-6P => ribose-5P (M00007)
* Assimilatory sulfate reduction, sulfate => H2S (M00176)
* CAM (Crassulacean acid metabolism), dark (M00168)
* Reductive pentose phosphate cycle (Calvin cycle) (M00165)
* Methylcitrate cycle (M00982)
